Path2Models BMID000000140785: Polyketide sugar unit biosynthesis
Organism: Methylotenera mobilis (strain JLW8 / ATCC BAA-1282 / DSM 17540)
4 reactions and 8 genes.
The model assigns no subsystems; reactions are grouped by the KEGG pathway of their KEGG reaction, so a group may be only a fragment of its pathway. Arrows are two-way because the pipeline did not curate directions.

1. dTDP-6-deoxy-L-talose:NADP+ 4-oxidoreductase, EC 1.1.1.133, 1.1.1.134
   H(+) + dTDP-4-dehydro-6-deoxy-L-mannose(2-) + NADPH <-> NADP(+) + dTDP-6-deoxy-beta-L-mannose  (intracellular)
   Genes: Mmol_1361 or MetaCyc_GHCF_1403_MONOMER

2. dTDP-4-dehydro-6-deoxy-D-glucose 3,5-epimerase, EC 5.1.3.13
   dTDP-4-dehydro-6-deoxy-L-mannose(2-) <-> dTDP-4-dehydro-6-deoxy-alpha-D-glucose  (intracellular)
   Genes: Mmol_1362 or MetaCyc_GHCF_1404_MONOMER

3. dTDPglucose 4,6-hydro-lyase, EC 4.2.1.46
   H2O + dTDP-4-dehydro-6-deoxy-alpha-D-glucose <-> dTDP-alpha-D-glucose  (intracellular)
   Genes: Mmol_1364 or MetaCyc_GHCF_1406_MONOMER

4. dTTP:alpha-D-glucose-1-phosphate thymidylyltransferase, EC 2.7.7.24, 2.7.7.33
   H(+) + diphosphate(3-) + dTDP-alpha-D-glucose <-> H(+) + dTTP(3-) + alpha-D-glucose 1-phosphate(2-)  (intracellular)
   Genes: Mmol_1363 or MetaCyc_GHCF_1405_MONOMER